Purine synthesis in Candidatus Pelagibacter sp IMCC9063
Subsystem of AGORA2 Candidatus Pelagibacter sp IMCC9063, a genome-scale metabolic model of Candidatus Pelagibacter sp IMCC9063, version 2.01. It holds 10 reactions and 12 genes.

- N6-(1,2-Dicarboxyethyl)-AMP ⇌ AMP + Fumarate in the cytosol. adenylsuccinate lyase (EC 4.3.2.2), encoded by SAR11G3_RS05955 or SAR11G3_RS04070.
- (S)-2-[5-Amino-1-(5-phospho-D-ribosyl)imidazole-4-carboxamido]succinate ⇌ 5-Amino-1-(5-Phospho-D-ribosyl)imidazole-4-carboxamide + Fumarate in the cytosol. adenylosuccinate lyase (EC 4.3.2.2), encoded by SAR11G3_RS04070 or SAR11G3_RS05955.
- 10-Formyltetrahydrofolate + 5-Amino-1-(5-Phospho-D-ribosyl)imidazole-4-carboxamide ⇌ 5-Formamido-1-(5-phospho-D-ribosyl)imidazole-4-carboxamide + 5,6,7,8-Tetrahydrofolate in the cytosol. Phosphoribosylaminoimidazolecarboxamide Formyltransferase (EC 2.1.2.3), encoded by SAR11G3_RS01780 and SAR11G3_RS01780.
- H2O + IMP ⇌ 5-Formamido-1-(5-phospho-D-ribosyl)imidazole-4-carboxamide in the cytosol. IMP Cyclohydrolase (EC 2.1.2.3, 3.5.4.10), encoded by SAR11G3_RS01780 and SAR11G3_RS01780.
- 5-amino-1-(5-phospho-D-ribosyl)imidazole + ATP + Bicarbonate → 5-amino-1-(5-phospho-D-ribosyl)imidazole-4-carboxylate + ADP + H+ + phosphate in the cytosol. Phosphoribosylaminoimidazole carboxylase (EC 4.1.1.21), encoded by SAR11G3_RS06840 and SAR11G3_RS06835.
- 5-amino-1-(5-phospho-D-ribosyl)imidazole-4-carboxylate + L-aspartate + ATP → (S)-2-[5-Amino-1-(5-phospho-D-ribosyl)imidazole-4-carboxamido]succinate + ADP + H+ + phosphate in the cytosol. phosphoribosylaminoimidazolesuccinocarboxamide synthase (EC 6.3.2.6), encoded by SAR11G3_RS05960.
- L-glutamine + H2O + 5-Phospho-alpha-D-ribose 1-diphosphate → L-glutamate + Diphosphate + 5-Phospho-beta-D-ribosylamine in the cytosol. Glutamine Phosphoribosyldiphosphate Amidotransferase (EC 2.4.2.14), encoded by SAR11G3_RS04315.
- ATP + Glycine + 5-Phospho-beta-D-ribosylamine → ADP + N1-(5-Phospho-D-ribosyl)glycinamide + H+ + phosphate in the cytosol. phosphoribosylglycinamide synthetase (EC 6.3.4.13), encoded by SAR11G3_RS03070.
- 10-Formyltetrahydrofolate + N1-(5-Phospho-D-ribosyl)glycinamide → N2-Formyl-N1-(5-phospho-D-ribosyl)glycinamide + H+ + 5,6,7,8-Tetrahydrofolate in the cytosol. phosphoribosylglycinamide formyltransferase, irreversible (EC 2.1.2.2), encoded by SAR11G3_RS04415.
- ATP + N2-Formyl-N1-(5-phospho-D-ribosyl)glycinamide + L-glutamine + H2O → ADP + 2-(Formamido)-N1-(5-phospho-D-ribosyl)acetamidine + L-glutamate + H+ + phosphate in the cytosol. Phosphoribosylformylglycinamidine Synthase (EC 6.3.5.3), encoded by SAR11G3_RS05975 and SAR11G3_RS05965 and SAR11G3_RS05970.

Genes: SAR11G3_RS05955, SAR11G3_RS04070, SAR11G3_RS01780, SAR11G3_RS06840, SAR11G3_RS06835, SAR11G3_RS04415, SAR11G3_RS04315, SAR11G3_RS03070, SAR11G3_RS05960, SAR11G3_RS05975, SAR11G3_RS05965, SAR11G3_RS05970